Path2Models BMID000000142371: Aminoacyl-tRNA biosynthesis
Organism: Pseudomonas stutzeri DSM 10701
24 reactions and 27 genes.
The model assigns no subsystems; reactions are grouped by the KEGG pathway of their KEGG reaction, so a group may be only a fragment of its pathway. Arrows are two-way because the pipeline did not curate directions.

1. selenophosphate:L-seryl-tRNASec selenium transferase, EC 2.9.1.1
   H(+) + phosphate + L-selenocysteinyl-tRNA(Sec) <=> selenophosphate + L-seryl-tRNA(Sec)  (intracellular)
   Genes: PSJM300_01140

2. L-serine:tRNASec ligase (AMP-forming), EC 6.1.1.11
   H(+) + ATP + L-serine + tRNA(Sec) <=> diphosphate(3-) + AMP + L-seryl-tRNA(Sec)  (intracellular)
   Genes: PSJM300_11820

3. L-glutamate:tRNA(Glu) ligase (AMP-forming), EC 6.1.1.17, 6.1.1.24
   ATP + L-glutamate + tRNA(Glu) <=> diphosphate(3-) + AMP + L-glutamyl-tRNA(Glu)  (intracellular)
   Genes: PSJM300_07925

4. Glu-tRNA(Gln):L-glutamine amido-ligase(ADP-forming), EC 6.3.5.7
   H2O + ATP + L-glutamine zwitterion + L-glutamyl-tRNA(Glu) <=> 2 H(+) + ADP + L-glutamate + Gln-tRNA(Gln) + phosphate  (intracellular)
   Genes: PSJM300_03715 or PSJM300_03720 or PSJM300_03725

5. L-Glutamine:tRNA(Gln) ligase (AMP-forming), EC 6.1.1.18
   H(+) + diphosphate(3-) + AMP + Gln-tRNA(Gln) <=> ATP + L-glutamine zwitterion + tRNA(Gln)  (intracellular)
   Genes: PSJM300_10930

6. Asp-tRNA(Asn):L-glutamine amido-ligase (ADP-forming), EC 6.3.5.6
   H2O + ATP + L-glutamine zwitterion + L-aspartyl-tRNA(Asn) <=> 2 H(+) + ADP + L-glutamate + Asn-tRNA(Asn) + phosphate  (intracellular)
   Genes: PSJM300_03715 or PSJM300_03720 or PSJM300_03725

7. L-Isoleucine:tRNA(Ile) ligase (AMP-forming), EC 6.1.1.5
   H(+) + diphosphate(3-) + AMP + L-isoleucyl-tRNA(Ile) <=> L-isoleucine zwitterion + ATP + tRNA(Ile)  (intracellular)
   Genes: PSJM300_16475

8. L-Histidine:tRNA(His) ligase (AMP-forming), EC 6.1.1.21
   H(+) + diphosphate(3-) + AMP + L-histidyl-tRNA(His) <=> L-histidine zwitterion + ATP + tRNA(His)  (intracellular)
   Genes: PSJM300_12905

9. L-Phenylalanine:tRNA(Ala) ligase (AMP-forming), EC 6.1.1.20
   H(+) + diphosphate(3-) + AMP + L-phenylalanyl-tRNA(Phe) <=> ATP + tRNA(Phe) + L-phenylalanine  (intracellular)
   Genes: PSJM300_08590 or PSJM300_08595

10. L-Arginine:tRNA(Arg) ligase (AMP-forming), EC 6.1.1.19
   2 H(+) + diphosphate(3-) + AMP + Arg-tRNA(Arg) <=> ATP + L-argininium(1+) + tRNA(Arg)  (intracellular)
   Genes: PSJM300_02675

11. L-Cysteine:tRNA(Cys) ligase (AMP-forming), EC 6.1.1.16
   H(+) + ATP + L-cysteine zwitterion + tRNA(Cys) <=> diphosphate(3-) + AMP + L-cysteinyl-tRNA(Cys)  (intracellular)
   Genes: PSJM300_10925

12. glycine:tRNA(Gly) ligase (AMP-forming), EC 6.1.1.14
   H(+) + diphosphate(3-) + AMP + glycyl-tRNA(Gly) <=> glycine + ATP + tRNA(Gly)  (intracellular)
   Genes: PSJM300_00150 or PSJM300_00155

13. L-Aspartate:tRNA(Asp) ligase (AMP-forming), EC 6.1.1.12, 6.1.1.23
   ATP + L-aspartate(1-) + tRNA(Asp) <=> diphosphate(3-) + AMP + L-aspartyl-tRNA(Asn)  (intracellular)
   Genes: PSJM300_07300

14. L-Serine:tRNA(Ser) ligase (AMP-forming), EC 6.1.1.11
   H(+) + diphosphate(3-) + AMP + L-seryl-tRNA(Ser) <=> ATP + L-serine + tRNA(Ser)  (intracellular)
   Genes: PSJM300_11820

15. L-Methionine:tRNAMet ligase (AMP-forming), EC 6.1.1.10
   H(+) + diphosphate(3-) + AMP + Met-tRNA(Met) <=> ATP + L-methionine zwitterion + tRNA(Met)  (intracellular)
   Genes: PSJM300_04910

16. L-Valine:tRNAVal ligase (AMP-forming), EC 6.1.1.9
   H(+) + diphosphate(3-) + AMP + L-valyl-tRNA(Val) <=> L-valine zwitterion + ATP + tRNA(Val)  (intracellular)
   Genes: PSJM300_05685

17. L-Alanine:tRNA(Ala) ligase (AMP-forming), EC 6.1.1.7
   H(+) + diphosphate(3-) + AMP + Ala-tRNA(Ala) <=> ATP + L-alanine zwitterion + tRNA(Ala)  (intracellular)
   Genes: PSJM300_06270

18. L-Lysine:tRNALys ligase (AMP-forming), EC 6.1.1.6
   H(+) + ATP + L-lysinium(1+) + MNXM95609 <=> diphosphate(3-) + AMP + L-lysyl-tRNA(Lys)  (intracellular)
   Genes: PSJM300_13125

19. L-Leucine:tRNA(Leu) ligase (AMP-forming), EC 6.1.1.4
   H(+) + diphosphate(3-) + AMP + Leu-tRNA(Leu) <=> L-leucine zwitterion + ATP + tRNA(Leu)  (intracellular)
   Genes: PSJM300_17140

20. L-Threonine:tRNA(Thr) ligase (AMP-forming), EC 6.1.1.3
   H(+) + diphosphate(3-) + AMP + L-threonyl-tRNA(Thr) <=> L-threonine zwitterion + ATP + tRNA(Thr)  (intracellular)
   Genes: PSJM300_08570

21. L-Tryptophan -tRNA(Trp) ligase (AMP-forming), EC 6.1.1.2
   H(+) + diphosphate(3-) + AMP + L-tryptophyl-tRNA(Trp) <=> ATP + tRNA(Trp) + L-tryptophan zwitterion  (intracellular)
   Genes: PSJM300_03430 or PSJM300_12180

22. L-Tyrosine:tRNA(Tyr) ligase (AMP-forming), EC 6.1.1.1
   H(+) + diphosphate(3-) + AMP + L-tyrosyl-tRNA(Tyr) <=> ATP + L-tyrosine zwitterion + tRNA(Tyr)  (intracellular)
   Genes: PSJM300_03045

23. L-proline:tRNA(Pro) ligase (AMP-forming), EC 6.1.1.15
   H(+) + diphosphate(3-) + AMP + L-prolyl-tRNA(Pro) <=> L-proline + ATP + tRNA(Pro)  (intracellular)
   Genes: PSJM300_07270

24. 10-Formyltetrahydrofolate:L-methionyl-tRNA N-formyltransferase, EC 2.1.2.9
   (6S)-5,6,7,8-tetrahydrofolate + N-formylmethionyl-tRNA(fMet) <=> 10-formyltetrahydrofolate(2-) + Met-tRNA(Met)  (intracellular)
   Genes: PSJM300_00210

Genes: PSJM300_01140, PSJM300_00210, PSJM300_07925, PSJM300_16475, PSJM300_12905, PSJM300_08590, PSJM300_08595, PSJM300_02675, PSJM300_10930, PSJM300_10925, PSJM300_00150, PSJM300_00155, PSJM300_07300, PSJM300_11820, PSJM300_04910, PSJM300_05685, PSJM300_06270, PSJM300_13125, PSJM300_17140, PSJM300_08570, PSJM300_03430, PSJM300_12180, PSJM300_03045, PSJM300_07270, PSJM300_03715, PSJM300_03720, PSJM300_03725